AGORA2 Salmonella enterica subsp enterica serovar Agona str 08 A 05: NAD metabolism
Organism: Salmonella enterica subsp enterica serovar Agona str 08 A 05
22 reactions and 31 genes.

1. L-aspartate oxidase, EC 1.4.3.16
   L-aspartate + H2O + O2 -> Hydrogen peroxide + Ammonium + Oxaloacetate  (cytosol)
   Genes: SA08_RS16915 or WP_000989185.1

2. L-aspartate oxidase, EC 1.4.3.16
   L-aspartate + Fumarate -> H+ + Iminoaspartate + Succinate  (cytosol)

3. quinolinate synthase, EC 4.1.99.-
   Dihydroxyacetone phosphate + Iminoaspartate -> 2 H2O + phosphate + quinolinate(2-)  (cytosol)
   Genes: 1265637.3.287.peg

4. Nicotinate-Nucleotide Diphosphorylase (Carboxylating), EC 2.4.2.19
   2 H+ + 5-Phospho-alpha-D-ribose 1-diphosphate + quinolinate(2-) -> CO2 + Nicotinate D-ribonucleotide + Diphosphate  (cytosol)
   Genes: 1265637.3.1174.peg

5. Nicotinate-Nucleotide Adenylyltransferase, EC 2.7.7.1, 2.7.7.18
   ATP + H+ + Nicotinate D-ribonucleotide -> Deamino-NAD+ + Diphosphate  (cytosol)
   Genes: 1265637.3.620_4.peg

6. NAD synthase (nh3), EC 6.3.1.5, 6.3.5.1
   ATP + Deamino-NAD+ + Ammonium -> AMP + H+ + NAD+ + Diphosphate  (cytosol)
   Genes: 1265637.3.3097.peg

7. NAD Synthase (Glutamine-Hydrolysing), EC 6.3.5.1
   ATP + Deamino-NAD+ + L-glutamine + H2O -> AMP + L-glutamate + H+ + NAD+ + Diphosphate  (cytosol)
   Genes: WP_000970051.1

8. Deamino-NAD+ Nucleotidohydrolase, EC 3.6.1.9
   Deamino-NAD+ + H2O <-> AMP + 2 H+ + Nicotinate D-ribonucleotide  (cytosol)
   Genes: WP_006856053.1

9. Nicotinate-nucleotide dimethylbenzimidazole phosphoribosyltransferase, EC 2.4.2.21
   5,6-Dimethylbenzimidazole + Nicotinate D-ribonucleotide -> N1-(5-Phospho-alpha-D-ribosyl)-5,6-dimethylbenzimidazole + H+ + Nicotinate  (cytosol)
   Genes: SA08_RS22910 or WP_001193986.1

10. NAPRTase, EC 2.4.2.11
   H+ + Nicotinate + 5-Phospho-alpha-D-ribose 1-diphosphate -> Nicotinate D-ribonucleotide + Diphosphate  (cytosol)
   Genes: SA08_RS20525 or WP_000191407.1

11. Nicotinate D-Ribonucleotide Phosphohydrolase, EC 3.1.3.-, 3.1.3.5
   H2O + Nicotinate D-ribonucleotide -> Nicotinate D-ribonucleoside + phosphate  (cytosol)
   Genes: SA08_RS24195 or SA08_RS26150 or SA08_RS09240

12. nucleotide phosphatase, EC 2.4.2.1
   H+ + Nicotinate + alpha-D-Ribose 1-phosphate <-> Nicotinate D-ribonucleoside + phosphate  (cytosol)
   Genes: SA08_RS26455 or (WP_000224864.1 or WP_001119748.1)

13. L-aspartate oxidase, EC 1.4.3.16
   L-aspartate + O2 -> Hydrogen peroxide + H+ + Iminoaspartate  (cytosol)
   Genes: 1265637.3.2181.peg

14. NAD diphosphatase, EC 3.6.1.22, 3.6.1.9
   H2O + NAD+ -> AMP + 2 H+ + NMN  (cytosol)
   Genes: WP_006856053.1

15. nicotinamide-nucleotide adenylyltransferase, EC 2.7.7.1, 2.7.7.18
   ATP + H+ + NMN -> NAD+ + Diphosphate  (cytosol)
   Genes: SA08_RS26410 or SA08_RS09930

16. NMN phosphatase, EC 3.1.3.2
   ADP + H+ + NMN -> ATP + N-Ribosylnicotinamide  (cytosol)
   Genes: SA08_RS26410 or SA08_RS26095

17. Purine-Nucleoside Phosphorylase, EC 2.4.2.-, 2.4.2.1
   phosphate + N-Ribosylnicotinamide <-> H+ + Nicotinamide + alpha-D-Ribose 1-phosphate  (cytosol)
   Genes: SA08_RS26455 or SA08_RS24805 or (WP_001119748.1 or WP_000224864.1)

18. nicotinamidase, EC 3.5.1.19
   H2O + Nicotinamide -> Nicotinate + Ammonium  (cytosol)
   Genes: SA08_RS21030

19. NAD Kinase, EC 2.7.1.23
   ATP + NAD+ -> ADP + H+ + NADP+  (cytosol)
   Genes: SA08_RS20290

20. NAD kinase (dTTP), EC 2.7.1.23
   dTTP + NAD+ -> dTDP + H+ + NADP+  (cytosol)
   Genes: SA08_RS20290

21. NADP phosphatase, EC 3.1.3.-, 3.1.3.1, 3.1.3.2
   H2O + NADP+ -> NAD+ + phosphate  (cytosol)
   Genes: WP_000830109.1

22. NAD(P) transhydrogenase (B-specific), EC 1.6.1.1
   NAD+ + NADPH <-> NADH + NADP+  (cytosol)
   Genes: (WP_001120791.1 or SA08_RS24125) or SA08_RS12510 or (WP_000014056.1 or SA08_RS12505)

Genes: SA08_RS16915, WP_000989185.1, 1265637.3.2181.peg, WP_006856053.1, SA08_RS20290, WP_000830109.1, 1265637.3.3097.peg, WP_000970051.1, SA08_RS20525, WP_000191407.1, SA08_RS26410, SA08_RS09930, SA08_RS26095, SA08_RS21030, 1265637.3.620_4.peg, SA08_RS22910, WP_001193986.1, 1265637.3.1174.peg, SA08_RS26455, WP_000224864.1, WP_001119748.1, SA08_RS24195, SA08_RS26150, SA08_RS09240, SA08_RS24805, 1265637.3.287.peg, WP_001120791.1, SA08_RS24125, SA08_RS12510, WP_000014056.1, SA08_RS12505